YL58 (AGStecher/OMM12-Resource): UDP-N-acetylmuramoyl-pentapeptide biosynthesis II (lysine-containing)
Organism: Blautia producta
10 reactions and 9 genes.

reaction | equation | compartment | EC | gene rule | PMID
glutamate racemase | L-Glutamate <-> D-Glutamate | cytosol | 5.1.1.3 | QQQ94899_1 | -
UDP-N-acetylmuramoyl-L-alanine:D-glutamate ligase(ADP-forming) | ATP + D-Glutamate + UDP-N-acetylmuramoyl-L-alanine -> Phosphate + H+ + ADP + UDP-N-acetylmuramoyl-L-alanyl-D-glutamate | cytosol | 6.3.2.9 | QQQ92313_1 | -
UDP-N-acetylmuramoyl-L-alanyl-D-glutamate:L-lysine gamma-ligase (ADP-forming) | ATP + L-Lysine + UDP-N-acetylmuramoyl-L-alanyl-D-glutamate -> Phosphate + H+ + ADP + UDP-N-acetylmuramoyl-L-alanyl-D-glutamyl-L-lysine | cytosol | 6.3.2.7 | QQQ92293_1 | -
UDP-N-acetylmuramoyl-L-alanyl-D-glutamyl-L-lysine:alanyl-D-alanine ligase (ADP-forming) | ATP + Ala-Ala + UDP-N-acetylmuramoyl-L-alanyl-D-glutamyl-L-lysine -> Phosphate + H+ + ADP + UDP-N-acetylmuramoyl-L-alanyl-D-glutamyl-L-lysyl-D-alanyl-D-alanine | cytosol | 6.3.2.10 | QQQ94934_1 | -
Phosphoenolpyruvate:UDP-N-acetyl-D-glucosamine 1-carboxyvinyl-transferase | Phosphoenolpyruvate + UDP-N-acetylglucosamine -> Phosphate + UDP-N-acetylglucosamine enolpyruvate | cytosol | 2.5.1.7 | QQQ91208_1 or QQQ92314_1 | -
UDP-N-acetylmuramate:NADP+ oxidoreductase | H+ + NADH + UDP-N-acetylglucosamine enolpyruvate -> NAD + UDP-MurNAc | cytosol | 1.3.1.98, 1.1.1.158 | QQQ94649_1 | -
UDP-N-acetylmuramate:L-alanine ligase (ADP-forming) | ATP + L-Alanine + UDP-MurNAc -> Phosphate + H+ + ADP + UDP-N-acetylmuramoyl-L-alanine | cytosol | 6.3.2.8 | QQQ94874_1 | -
UDP-N-acetylmuramate:NADP+ oxidoreductase | H+ + NADPH + UDP-N-acetylglucosamine enolpyruvate -> NADP + UDP-MurNAc | cytosol | 1.3.1.98, 1.1.1.158 | QQQ94649_1 | -
D-AlanineD-Alanine ligase (ADP-forming) | ATP + 2 D-Alanine -> Phosphate + H+ + ADP + Ala-Ala | cytosol | 6.3.2.4 | QQQ94935_1 | -
UDP-N-acetylmuramoyl-L-alanyl-D-glutamyl-meso-2,6-diaminoheptanedioate:D-alanyl-D-alanine ligase(ADP-forming) | ATP + Ala-Ala + UDP-N-acetylmuramoyl-L-alanyl-D-gamma-glutamyl-meso-2-6-diaminopimelate -> Phosphate + H+ + ADP + UDP-N-acetylmuramoyl-L-alanyl-D-glutamyl-6-carboxy-L-lysyl-D-alanyl- D-alanine | cytosol | 6.3.2.10 | QQQ94934_1 | -

Genes: QQQ94899_1, QQQ91208_1, QQQ92314_1, QQQ94935_1, QQQ92313_1, QQQ92293_1, QQQ94649_1, QQQ94874_1, QQQ94934_1